Lactobacillus delbrueckii subsp. indicus strain JCM 15610 (Tjmoutinho/Lactobacillus), a genome-scale metabolic model of Lactobacillus delbrueckii subsp. indicus: subsystems with one or two reactions
The model file names no subsystems; reactions are grouped by the subsystem or pathway that their identifiers have in BiGG, VMH, KEGG or MetaCyc, so a group may be only a fragment of its pathway.

Limonene and pinene degradation
1. trans-2-Methyl-5-isopropylhexa-2,5-dienal dehydrogenase, EC 1.2.1.-
   H2O + NAD + trans-2-Methyl-5-isopropylhexa-2,5-dienal <-> NADH + 2 H+ + trans-2-Methyl-5-isopropylhexa-2,5-dienoic acid  (cytosol)
   Genes: 249265_._3_._peg_._1210
2. cis-2-Methyl-5-isopropylhexa-2,5-dienal dehydrogenase, EC 1.2.1.-
   H2O + NAD + cis-2-Methyl-5-isopropylhexa-2,5-dienal <-> NADH + 2 H+ + cis-2-Methyl-5-isopropylhexa-2,5-dienoic acid  (cytosol)
   Genes: 249265_._3_._peg_._1210

S-adenosyl-L-methionine cycle I
1. S-ribosylhomocysteine lyase, EC 4.4.1.21
   S-Ribosylhomocysteine -> Homocysteine + 4-5-dihydroxy-2-3-pentanedione  (cytosol)
   Genes: 249265_._3_._peg_._102

Methane metabolism
1. ATP:D-fructose-6-phosphate 1-phosphotransferase, EC 2.7.1.11
   ATP + D-fructose-6-phosphate <-> ADP + H+ + D-fructose-1,6-bisphosphate  (cytosol)
   Genes: (249265_._3_._peg_._1580 or 249265_._3_._peg_._785) or (249265_._3_._peg_._1933 or 249265_._3_._peg_._1934)
2. D-fructose-1,6-bisphosphate D-glyceraldehyde-3-phosphate-lyase (glycerone-phosphate-forming), EC 4.1.2.13
   D-fructose-1,6-bisphosphate <-> Glycerone-phosphate + Glyceraldehyde3-phosphate  (cytosol)
   Genes: 249265_._3_._peg_._1385

(aminomethyl)phosphonate degradation
1. diphosphate phosphohydrolase, EC 3.6.1.1
   H2O + PPi -> 2 Phosphate + H+  (cytosol)
   Genes: 249265_._3_._peg_._902

beta-Alanine metabolism
1. N-Acetyl-beta-alanine amidohydrolase, EC 3.5.1.21
   H2O + N-Acetyl-beta-alanine <-> Acetate + beta-Alanine  (cytosol)
   Genes: 249265_._3_._peg_._190
2. beta-alanyl-CoA ammonia-lyase (acryloyl-CoA-forming), EC 4.3.1.6
   beta-Alanyl-CoA <-> NH3 + Acrylyl-CoA  (cytosol)
   Genes: 249265_._3_._peg_._814

Phosphonate and phosphinate metabolism
1. CTP:ethanolamine-phosphate cytidylyltransferase, EC 2.7.7.14
   CTP + Ciliatine <-> PPi + H+ + CMPciliatine  (cytosol)
   Genes: 249265_._3_._peg_._1344

Phenylalanine, tyrosine and tryptophan biosynthesis
1. ATP:shikimate 3-phosphotransferase, EC 2.7.1.71
   ATP + Shikimate <-> ADP + H+ + 3-phosphoshikimate  (cytosol)
   Genes: 249265_._3_._peg_._1378
2. Shikimate:NADP+ 3-oxidoreductase, EC 1.1.1.25, 1.1.1.282
   NADP + Shikimate <-> NADPH + H+ + 3-Dehydroshikimate  (cytosol)
   Genes: 249265_._3_._peg_._124

Ascorbate and aldarate metabolism
1. galactarate hydro-lyase (5-dehydro-4-deoxy-D-glucarate-forming), EC 4.2.1.42
   D-Mucic acid -> H2O + 5-Dehydro-4-deoxy-D-glucarate  (cytosol)
   Genes: 249265_._3_._peg_._1703 or 249265_._3_._peg_._1741
2. rxn07493, EC 2.7.7.-, 2.7.7.69
   Phosphate + H+ + GDP-L-galactose <-> GDP + L-Galactose 1-phosphate  (cytosol)
   Genes: 249265_._3_._peg_._1158

Taurine and hypotaurine metabolism
1. ATP:acetate phosphotransferase, EC 2.7.2.1, 2.7.2.15
   ATP + Acetate <-> ADP + Acetylphosphate  (cytosol)
   Genes: 249265_._3_._peg_._645
2. acetyl-CoA:phosphate acetyltransferase, EC 2.3.1.8
   Phosphate + Acetyl-CoA <-> CoA + Acetylphosphate  (cytosol)
   Genes: 249265_._3_._peg_._604

pyruvate fermentation to opines
1. N-(D-1-carboxyethyl)-beta-alanine:NAD+ oxidoreductase (beta-alanine-forming), EC 1.5.1.26
   H2O + NAD + beta-Alanopine <-> NADH + Pyruvate + H+ + beta-Alanine  (cytosol)
   Genes: 249265_._3_._peg_._747

Phenylalanine metabolism
1. acetaldehyde:NAD+ oxidoreductase (CoA-acetylating), EC 1.2.1.10
   NAD + CoA + Acetaldehyde <-> NADH + Acetyl-CoA + H+  (cytosol)
   Genes: 249265_._3_._peg_._1514
2. L-phenylalanine carboxy-lyase (phenylethylamine-forming), EC 4.1.1.28, 4.1.1.53
   L-Phenylalanine + H+ -> CO2 + Phenethylamine  (cytosol)
   Genes: 249265_._3_._peg_._475

Fatty Acid Degradation
1. Acetyl-CoA:acetyl-CoA C-acetyltransferase, EC 2.3.1.9
   2 Acetyl-CoA <-> CoA + Acetoacetyl-CoA  (cytosol)
   Genes: 249265_._3_._peg_._829 or 249265_._3_._peg_._829
2. primary_alcohol:NAD+ oxidoreductase, EC 1.1.1.1, 1.1.1.71
   NAD + 1-Alcohol <-> NADH + H+ + RCHO  (cytosol)
   Genes: 249265_._3_._peg_._1514

L-proline biosynthesis II (from arginine)
1. L-Citrulline N5-carbamoyldihydrolase, EC 3.5.1.20
   H2O + 2 H+ + Citrulline <-> CO2 + NH3 + Ornithine  (cytosol)
   Genes: 249265_._3_._peg_._872

poly(ribitol phosphate) wall teichoic acid biosynthesis I (B. subtilis)
1. UDP-N-acetyl-D-mannosamine:N-acetyl-beta-D-glucosaminyldiphosphoundecaprenol beta-1,4-N-acetylmannosaminyltransferase, EC 2.4.1.187
   UDP-N-acetyl-D-mannosamine + Undecaprenyl diphospho N-acetyl-glucosamine <-> UDP + N-Acetyl-beta-D-mannosaminyl-1,4-N-acetyl-D- glucosaminyldiphosphoundecaprenol  (cytosol)
   Genes: 249265_._3_._peg_._421

Steroid biosynthesis
1. rxn07312, EC 2.1.1.41
   S-Adenosyl-L-methionine + Cycloartenol <-> S-Adenosyl-homocysteine + H+ + 24-Methylenecycloartanol  (cytosol)
   Genes: 249265_._3_._peg_._746
2. S-Adenosyl-L-methionine:zymosterol C-methyltransferase, EC 2.1.1.41
   S-Adenosyl-L-methionine + Zymosterol <-> S-Adenosyl-homocysteine + H+ + Fecosterol  (cytosol)
   Genes: 249265_._3_._peg_._746

fructan biosynthesis
1. sucrose:sucrose 1'-beta-D-fructosyltransferase, EC 2.4.1.99
   2 Sucrose <-> D-Glucose + 1F-beta-D-Fructosylsucrose  (cytosol)
   Genes: 249265_._3_._peg_._280

glycerol degradation I
1. glycerol transport in/out via diffusion reversible
   Glycerol [cytosol] <-> Glycerol [extracellular]
   Genes: 249265_._3_._peg_._1743 or 249265_._3_._peg_._42 or 249265_._3_._peg_._68

citrate lyase activation
1. ATP:3'-dephospho-CoA 5-triphosphoribosyltransferase, EC 2.4.2.52, 2.7.8.25
   ATP + Dephospho-CoA <-> Adenine + 2'-(5''-triphosphoribosyl)-3'-dephospho-CoA  (cytosol)
   Genes: 249265_._3_._peg_._662

Inositol phosphate metabolism
1. ATP:1D-myo-inositol-1,3,4,6-tetrakisphosphate 5-phosphotransferase, EC 2.7.1.140
   ATP + Inositol 1,3,4,6-tetrakisphosphate <-> ADP + Inositol 1,3,4,5,6-pentakisphosphate  (cytosol)
   Genes: 249265_._3_._peg_._1556

Clavulanic acid biosynthesis
1. rxn03762, EC 2.5.1.66
   L-Arginine + Glyceraldehyde3-phosphate <-> Phosphate + H+ + L-N2-(2-Carboxyethyl)arginine  (cytosol)
   Genes: 249265_._3_._peg_._331

Carbon fixation in photosynthetic organisms
1. Sedoheptulose 1,7-bisphosphate D-glyceraldehyde-3-phosphate-lyase, EC 4.1.2.-, 4.1.2.13
   Sedoheptulose 1,7-bisphosphate <-> Glycerone-phosphate + D-Erythrose4-phosphate  (cytosol)
   Genes: 249265_._3_._peg_._1385
2. D-fructose-6-phosphate D-erythrose-4-phosphate-lyase (adding phosphate; acetyl-phosphate-forming), EC 4.1.2.22
   Phosphate + D-fructose-6-phosphate -> H2O + Acetylphosphate + D-Erythrose4-phosphate  (cytosol)
   Genes: 249265_._3_._peg_._509

Synthesis and degradation of ketone bodies
1. acetyl-CoA:acetoacetyl-CoA C-acetyltransferase (thioester-hydrolysing, carboxymethyl-forming), EC 2.3.3.10, 4.1.3.5
   H2O + Acetyl-CoA + Acetoacetyl-CoA -> CoA + H+ + HMG-CoA  (cytosol)
   Genes: 249265_._3_._peg_._831

Ether lipid metabolism
1. rxn07261, EC 2.7.8.1
   CMP + 2 H+ + Plasmenylethanolamine <-> CDPethanolamine + 1-Alkenyl-2-acylglycerol  (cytosol)
   Genes: 249265_._3_._peg_._698
2. CDPethanolamine:1-alkyl-2-acylglycerol ethanolaminephosphotransferase, EC 2.7.8.1
   CDPethanolamine + 1-Alkyl-2-acylglycerol <-> CMP + 2 H+ + 1-Alkyl-2-acylglycerophosphoethanolamine  (cytosol)
   Genes: 249265_._3_._peg_._698

succinoglycan biosynthesis
1. UDP galactose:undecaprenyl-phosphate galactose phosphotransferase, EC 2.7.8.6
   UDP-galactose + Undecaprenylphosphate <-> UMP + alpha-D-Galactosyl-diphosphoundecaprenol  (cytosol)
   Genes: 249265_._3_._peg_._1711 or 249265_._3_._peg_._1763

superpathway of chorismate metabolism
1. GTP 7,8-8,9-dihydrolase, EC 3.5.4.16
   H2O + GTP -> Formate + H+ + 7,8-Dihydroneopterin 3'-triphosphate  (cytosol)
   Genes: 249265_._3_._peg_._291 or (249265_._3_._peg_._1002 or 249265_._3_._peg_._1919)
2. 1,4-dihydroxy-2-naphthoate octaprenyltransferase, EC 2.5.1.74
   1-4-Dihydroxy-2-naphthoate + Farnesylfarnesylgeraniol -> CO2 + PPi + 2-Demethylmenaquinol 8  (cytosol)

Polycyclic aromatic hydrocarbon degradation
1. rxn03921, EC 1.2.1.-
   H2O + NAD + 1-Hydroxy-2-naphthaldehyde <-> NADH + 2 H+ + 1-Hydroxy-2-naphthoate  (cytosol)
   Genes: 249265_._3_._peg_._1210
2. 2-formylbenzoate:NAD+ oxidoreductase, EC 1.2.1.78
   H2O + NAD + o-Formylbenzoic acid <-> NADH + 2 H+ + Phthalate  (cytosol)
   Genes: 249265_._3_._peg_._1210

Lysine degradation
1. 6-Amino-2-oxohexanoate cyclation
   2-Oxo-6-aminocaproate -> H2O + H+ + delta1-Piperideine-2-carboxylate  (cytosol)
2. N2-(D-1-carboxylethyl)-L-lysine:NADP+ oxidoreductase (L-lysine-forming), EC 1.5.1.16
   H2O + NADP + Lysopine <-> NADPH + Pyruvate + L-Lysine + H+  (cytosol)
   Genes: 249265_._3_._peg_._779

Flavone and flavonol biosynthesis
1. S-Adenosyl-L-methionine:5,7,4'-trihydroxyflavone 4'-O-methyltransferase, EC 2.1.1.75
   S-Adenosyl-L-methionine + Apigenin <-> S-Adenosyl-homocysteine + H+ + Acacetin  (cytosol)
   Genes: 249265_._3_._peg_._1148

Butanoate metabolism
1. (R)-Acetoin racemase, EC 5.1.2.4
   ACTN <-> (S)-Acetoin  (cytosol)
   Genes: 249265_._3_._peg_._505

rubber biosynthesis
1. Farnesyl diphosphate:Isopentenyl diphosphate farnesyl cistransferase, EC 2.5.1.-
   Isopentenyldiphosphate + Farnesyldiphosphate -> PPi + H+ + trans,trans,cis-Geranylgeranyl diphosphate  (cytosol)
   Genes: 249265_._3_._peg_._1203

Nitrogen metabolism
1. nitrite:NADP+ oxidoreductase, EC 1.7.1.2, 1.7.1.3
   H2O + NADP + Nitrite <-> NADPH + H+ + Nitrate  (cytosol)
   Genes: 249265_._3_._peg_._253

sophoraflavanone G biosynthesis
1. dimethylallyl-diphosphate:leachianone-G 2''-dimethylallyltransferase, EC 2.5.1.71
   DMAPP + Leachianone G <-> PPi + H+ + Sophoraflavanone G  (cytosol)
   Genes: 249265_._3_._peg_._1323

heterolactic fermentation
1. rxn11040, EC 1.1.1.343, 1.1.1.44
   NAD + 6-Phospho-D-gluconate <-> NADH + CO2 + D-Ribulose5-phosphate  (cytosol)
   Genes: 249265_._3_._peg_._1960

ATP biosynthesis
1. F(1)-ATPase, EC 3.6.3.14, 7.1.2.2
   ADP [cytosol] + Phosphate [cytosol] + 4 H+ [extracellular] <-> H2O [cytosol] + ATP [cytosol] + 3 H+ [cytosol]
   Genes: 249265_._3_._peg_._666 and 249265_._3_._peg_._667 and 249265_._3_._peg_._668 and 249265_._3_._peg_._669 and 249265_._3_._peg_._670

D-Alanine metabolism
1. alanine racemase, EC 5.1.1.1
   L-Alanine <-> D-Alanine  (cytosol)
   Genes: 249265_._3_._peg_._336 or 249265_._3_._peg_._1799
2. D-AlanineD-Alanine ligase (ADP-forming), EC 6.3.2.4
   ATP + 2 D-Alanine -> ADP + Phosphate + H+ + Ala-Ala  (cytosol)

Citrate cycle (TCA cycle)
1. (S)-malate hydro-lyase (fumarate-forming), EC 4.2.1.2
   L-Malate <-> H2O + Fumarate  (cytosol)
   Genes: 249265_._3_._peg_._1850

Lipopolysaccharide biosynthesis
1. CTP:3-deoxy-D-manno-octulosonate cytidylyltransferase, EC 2.7.7.38
   CTP + KDO -> PPi + H+ + CMP-KDO  (cytosol)
   Genes: 249265_._3_._peg_._1202

superpathway of methylglyoxal degradation
1. D-lactate dehydrogenase, EC 1.1.-.-, 1.1.2.4, 1.1.5.-
   D-Lactate + Ubiquinone-8 -> Pyruvate + Ubiquinol-8  (cytosol)
   Genes: 249265_._3_._peg_._1774 or 249265_._3_._peg_._745 or 249265_._3_._peg_._917 or 249265_._3_._peg_._97

lactose degradation II
1. 3-Ketolactose galactohydrolase, EC 3.2.1.23
   H2O + 3-Ketolactose <-> beta-D-Glucose + 3-Keto-beta-D-galactose  (cytosol)
   Genes: 249265_._3_._peg_._1087

Carotenoid biosynthesis
1. violaxanthin-neoxanthin isomerase (epoxide-opening), EC 5.3.99.9
   Violaxanthin <-> Neoxanthin  (cytosol)
   Genes: 249265_._3_._peg_._1537 or 249265_._3_._peg_._1686 or 249265_._3_._peg_._223
2. violaxanthin-neoxanthin isomerase (epoxide-opening), EC 5.3.99.9
   9'-cis-Neoxanthin <-> 9-cis-Violaxanthin  (cytosol)
   Genes: 249265_._3_._peg_._1537 or 249265_._3_._peg_._1686 or 249265_._3_._peg_._223

Cyanoamino acid metabolism
1. (Z)-phenylacetaldehyde-oxime hydro-lyase, EC 4.99.1.7
   (Z)-Phenylacetaldehyde oxime <-> H2O + Benzyl cyanide  (cytosol)
   Genes: 249265_._3_._peg_._336

Metabolism of xenobiotics by cytochrome P450
1. Trichloroethanol:NAD+ oxidoreductase, EC 1.1.1.1
   NADH + H+ + Chloral hydrate <-> H2O + NAD + Trichloroethanol  (cytosol)
   Genes: 249265_._3_._peg_._1514

Glycerolipid metabolism
1. ATP:glycerol 3-phosphotransferase, EC 2.7.1.30
   ATP + Glycerol <-> ADP + H+ + Glycerol-3-phosphate  (cytosol)
   Genes: 249265_._3_._peg_._1860
2. Glycerol:NAD+ oxidoreductase, EC 1.1.1.-, 1.1.1.1, 1.1.1.21
   NAD + Glycerol <-> NADH + H+ + D-Glyceraldehyde  (cytosol)
   Genes: 249265_._3_._peg_._1514

Glycosphingolipid biosynthesis - ganglio series
1. CMP-N-acetylneuraminate:alpha-N-acetylneuraminyl-2,3-beta-D-galactoside alpha-2,8-N-acetylneuraminyltransferase, EC 2.4.99.8
   CMP-N-acetylneuraminate + GM3 <-> CMP + H+ + GD3  (cytosol)
   Genes: 249265_._3_._peg_._1272
2. D-Galactosyl-N-acetyl-D-galactosaminyl-(N-acetylneuraminyl)-D- galactosyl-D-glucosylceramide galactohydrolase, EC 3.2.1.23
   H2O + GM1 <-> Galactose + GM2  (cytosol)
   Genes: 249265_._3_._peg_._1087

L-methionine salvage from L-homocysteine
1. S-methylmethionine homocysteine transmethylase, EC 2.1.1.10
   Homocysteine + S-Methyl-L-methionine <-> 2 L-Methionine + H+  (cytosol)
   Genes: 249265_._3_._peg_._274

Zeatin biosynthesis
1. 2-Isopentenyl-diphosphate:ATP delta2-isopentenyltransferase, EC 2.5.1.-, 2.5.1.112
   ATP + DMAPP <-> PPi + H+ + Isopentenyl-ATP  (cytosol)
   Genes: 249265_._3_._peg_._293
2. 2-Isopentenyl-diphosphate:ADP delta2-isopentenyltransferase, EC 2.5.1.-, 2.5.1.112
   ADP + DMAPP <-> PPi + H+ + Isopentenyl-ADP  (cytosol)
   Genes: 249265_._3_._peg_._293

vicianin bioactivation
1. rxn02604, EC 3.2.1.119
   Mandelonitrile + Vicianose <-> H2O + (R)-Vicianin  (cytosol)
   Genes: 249265_._3_._peg_._1622

L-lysine biosynthesis V
1. rxn04658, EC 1.2.1.-
   NADPH + H+ + N2-Acetyl-L-aminoadipyl-delta-phosphate -> NADP + Phosphate + N2-Acetyl-L-aminoadipate semialdehyde  (cytosol)
   Genes: 249265_._3_._peg_._1210

Drug metabolism - other enzymes
1. 5-fluorouridine monophosphate:diphosphate phospho-alpha-D-ribosyl-transferase, EC 2.4.2.10
   PRPP + 5-FU <-> PPi + 5-Fluorouridine monophosphate  (cytosol)
   Genes: 249265_._3_._peg_._1290
2. 5'-deoxy-5-fluorocytidine aminohydrolase, EC 3.5.4.5
   H2O + H+ + 5'-Deoxy-5-fluorocytidine <-> NH3 + Doxifluridine  (cytosol)
   Genes: 249265_._3_._peg_._1275

C5-Branched dibasic acid metabolism
1. methyloxaloacetate carboxy-lyase (2-oxobutanoate-forming), EC 4.1.1.3
   CO2 + 2-Oxobutyrate <-> H+ + Methyloxaloacetate  (cytosol)
   Genes: 249265_._3_._peg_._905

sedoheptulose bisphosphate bypass
1. ATP:Sedoheptulose 7-phosphate 1-phosphotransferase, EC 2.7.1.11
   ATP + Sedoheptulose7-phosphate <-> ADP + H+ + Sedoheptulose 1,7-bisphosphate  (cytosol)
   Genes: (249265_._3_._peg_._1580 or 249265_._3_._peg_._785) or (249265_._3_._peg_._1933 or 249265_._3_._peg_._1934)

pentose phosphate pathway (oxidative branch) I
1. D-glucose-6-phosphate:NADP+ 1-oxidoreductase, EC 1.1.1.363, 1.1.1.49
   NADP + D-glucose-6-phosphate <-> NADPH + H+ + 6-phospho-D-glucono-1-5-lactone  (cytosol)
   Genes: 249265_._3_._peg_._1432

Benzoate degradation
1. 4-oxalocrotonate tautomerase, EC 5.3.2.-, 5.3.2.6
   2-Hydroxymuconate -> 4-Oxalocrotonate  (cytosol)
   Genes: 249265_._3_._peg_._58
2. 4-hydroxybenzoate,NADPH:oxygen oxidoreductase (1-hydroxylating, decarboxylating), EC 1.14.13.64
   H2O + NADP + CO2 + Quinol -> NADPH + O2 + 2 H+ + 4-Hydroxybenzoate  (cytosol)

2'-deoxymugineic acid phytosiderophore biosynthesis
1. S-adenosyl-L-methionine:S-adenosyl-L-methionine 3-amino-3-carboxypropyltransferase, EC 2.5.1.43
   3 S-Adenosyl-L-methionine <-> 4 H+ + 3 5-Methylthioadenosine + Nicotianamine  (cytosol)
   Genes: 249265_._3_._peg_._1304

glycine betaine biosynthesis IV (from glycine)
1. S-adenosyl-L-methionine:N,N-dimethylglycine N-methyltransferase, EC 2.1.1.-, 2.1.1.157, 2.1.1.161
   S-Adenosyl-homocysteine + H+ + BET -> S-Adenosyl-L-methionine + Dimethylglycine  (cytosol)
2. S-adenosyl-L-methionine:sarcosine N-methyltransferase, EC 2.1.1.-, 2.1.1.156, 2.1.1.157
   S-Adenosyl-homocysteine + H+ + Dimethylglycine -> S-Adenosyl-L-methionine + Sarcosine  (cytosol)

trehalose biosynthesis I
1. UDPglucose:D-glucose-6-phosphate 1-alpha-D-glucosyltransferase, EC 2.4.1.15
   UDP + Trehalose 6-phosphate -> UDP-glucose + D-glucose-6-phosphate  (cytosol)

enterobacterial common antigen biosynthesis
1. UDP-N-acetyl-D-glucosamine:undecaprenyl-phosphate N-acetyl-D-glucosamine phosphotransferase, EC 2.7.8.33
   UDP-N-acetylglucosamine + Undecaprenylphosphate -> UMP + Undecaprenyl diphospho N-acetyl-glucosamine  (cytosol)

L-leucine degradation I
1. 4-methyl-2-oxopentanoate:NAD+ oxidoreductase (CoA-mehtylpropanoylating), EC 1.2.1.25
   NAD + CoA + 4MOP -> NADH + CO2 + Isovaleryl-CoA  (cytosol)

L-isoleucine degradation I
1. (S)-3-methyl-2-oxopentanoate:NAD+ 2-oxidoreductase (CoA-methylbutanoylating), EC 1.2.1.-, 1.2.1.25
   NAD + CoA + 3MOP -> NADH + CO2 + 2-Methylbutyryl-CoA  (cytosol)